pyruvate fermentation to (S)-acetoin in an organism or community that the file does not name
Subsystem of filtered-Reactions.tbl (DriesClose/Validation-PaRMMoSaHN), a genome-scale metabolic model of an organism or community that the file does not name. It holds 8 reactions and 7 genes.

reaction | equation | compartment | EC | gene rule | PMID
Acetoin:NAD+ oxidoreductase | NAD + ACTN ⇌ H+ + NADH + DTYL | cytosol | 1.1.1.304 | EABAIN_05235 | -
pyruvate:pyruvate acetaldehydetransferase (decarboxylating) | H+ + 2 Pyruvate → CO2 + ALCTT | cytosol | 2.2.1.6, 4.1.3.18 | (EABAIN_06315 or EABAIN_06475 or EABAIN_11345) and EABAIN_06480 | -
2-Acetolactate pyruvate-lyase (carboxylating) | ALCTT + TPP ⇌ Pyruvate + 2-Hydroxyethyl-ThPP | cytosol | 2.2.1.6, 4.1.3.18 | (EABAIN_06315 or EABAIN_06475 or EABAIN_11345) and EABAIN_06480 | -
pyruvate:thiamin diphosphate acetaldehydetransferase (decarboxylating) | H+ + Pyruvate + TPP → CO2 + 2-Hydroxyethyl-ThPP | cytosol | 2.2.1.6, 4.1.3.18 | EABAIN_00235 and (EABAIN_00240 or EABAIN_06480) and (EABAIN_06315 or EABAIN_06475 or EABAIN_11345) | -
(S)-2-Aceto-2-hydroxybutanoate pyruvate-lyase (carboxylating) | 2-Hydroxyethyl-ThPP + 2-Oxobutyrate ⇌ TPP + 2-Aceto-2-hydroxybutanoate | cytosol | 2.2.1.6, 4.1.3.18 | (EABAIN_06315 or EABAIN_06475 or EABAIN_11345) and EABAIN_06480 | -
(S)-2-Acetolactate pyruvate-lyase (carboxylating) | TPP + (2S)-2-hydroxy-2-methyl-3-oxobutanoate ⇌ Pyruvate + 2-Hydroxyethyl-ThPP | cytosol | 2.2.1.6, 4.1.3.18 | (EABAIN_06315 or EABAIN_06475 or EABAIN_11345) and EABAIN_06480 | -
pyruvate:2-oxobutanoate acetaldehydetransferase (decarboxylating) | H+ + Pyruvate + 2-Oxobutyrate → CO2 + 2-Aceto-2-hydroxybutanoate | cytosol | 2.2.1.6, 4.1.3.18 | (EABAIN_06315 or EABAIN_06475 or EABAIN_11345) and EABAIN_06480 | -
pyruvate:pyruvate acetaldehydetransferase (decarboxylating) | H+ + 2 Pyruvate → CO2 + (2S)-2-hydroxy-2-methyl-3-oxobutanoate | cytosol | 2.2.1.6, 4.1.3.18 | (EABAIN_06315 or EABAIN_06475 or EABAIN_11345) and EABAIN_06480 | -

Genes: EABAIN_06315, EABAIN_06475, EABAIN_11345, EABAIN_06480, EABAIN_00235, EABAIN_00240, EABAIN_05235